SRR9220002.asm1 (Gibbons-Lab/2021_microbiome_course_data): genome-scale metabolic model of an organism or community that the file does not name
File SRR9220002.asm1.xml.gz in the GitHub repository Gibbons-Lab/2021_microbiome_course_data.
Description: This model was built with CarveMe version 1.5.1

The model has 2161 reactions, 1393 metabolites and 551 genes. Metabolites by compartment: cytosol 911, extracellular space 251, periplasm 231.
The model file names no subsystems; reactions are grouped by the subsystem or pathway that their identifiers have in BiGG, VMH, KEGG or MetaCyc, so a group may be only a fragment of its pathway.

Subsystems (reactions, genes):
- Exchange and demand reactions: 250, 0
- Transport, Inner Membrane: 199, 107
- Transport: 171, 128
- Alternate Carbon Metabolism: 108, 71
- Cofactor and Prosthetic Group Biosynthesis: 102, 71
- Nucleotide Salvage Pathway: 93, 39
- Glycerophospholipid metabolism: 88, 8
- Transport, Outer Membrane Porin: 80, 1
- PHAs Metabolism: 68, 2
- Transport, extracellular: 46, 25
- Cell Envelope Biosynthesis: 46, 24
- Reactions with no subsystem: 44, 28
- Inorganic Ion Transport and Metabolism: 44, 43
- Amino Acid Metabolism: 41, 25
- Arginine and proline metabolism: 30, 21
- Purine and Pyrimidine Biosynthesis: 28, 31
- Glycolysis / Gluconeogenesis: 26, 29
- Methionine Metabolism: 26, 15
- Transport, Outer Membrane: 24, 0
- Murein Recycling: 22, 9
- Fatty Acid Metabolism: 21, 10
- Tyrosine, Tryptophan, and Phenylalanine Metabolism: 20, 25
- Amino acids and related molecules: 19, 12
- Valine, leucine, and isoleucine metabolism: 18, 15
- Cofactor and Prosthetic Group Metabolism: 17, 17
- Threonine and Lysine Metabolism: 17, 22
- Histidine metabolism: 14, 12
- Pentose phosphate pathway: 14, 13
- Cysteine Metabolism: 13, 12
- Starch and sucrose metabolism: 13, 11
- Nucleotide Metabolism: 13, 13
- Membrane Lipid Metabolism: 12, 4
- Pyruvate metabolism: 12, 14
- Citric Acid Cycle: 12, 14
- Glycine and Serine Metabolism: 12, 15
- ATP-driven transport: 12, 16
- Alternate Carbon and Nitrogen source, Amines and Polyamines Metabolism: 12, 2
- Folate Metabolism: 12, 11
- Butanoate metabolism: 11, 9
- Purine metabolism: 11, 8
- Oxidative Phosphorylation: 11, 15
- Xenobiotic tolerance: 10, 1
- Carbohydrates and related molecules: 8, 6
- Polyprenyl Metabolism: 8, 3
- Metabolite Repair: 8, 2
- Alternate Carbon, Levulinate Metabolism: 7, 1
- Fructose and mannose metabolism: 7, 6
- Pentose and glucuronate interconversions: 7, 3
- Glycine, serine and threonine metabolism: 7, 6
- Lipid Metabolism: 7, 4
- Fatty acid activation: 7, 7
- Mannan Metabolism: 7, 1
- Glutamate metabolism: 7, 13
- Murein Biosynthesis: 6, 4
- Vitamins and Cofactor Biosynthesis: 6, 3
- Transport of unknown mechanism: 6, 0
- Nitrogen metabolism: 6, 4
- Iron uptake and metabolism: 6, 2
- Transport, ABC system: 5, 12
- Methylglyoxal Metabolism: 5, 6
- Lysine metabolism: 5, 3
- Carbohydrate Metabolism: 5, 3
- Thiamine metabolism: 5, 4
- Alanine and Aspartate Metabolism: 5, 11
- Aromatic Compound degradation: 5, 3
- Secondary transporters: 5, 3
- Folate biosynthesis: 5, 3
- Glyoxylate Metabolism: 5, 3
- Valine, leucine and isoleucine degradation: 5, 3
- Aromatic Compounds Degradation, B Ketoadipate pathway: 4, 1
- Redox Metabolism: 4, 5
- PEP-dependent transporter: 4, 3
- Pyrimidine metabolism: 4, 3
- Sterol Biosynthesis: 4, 1
- Fatty acid synthesis: 4, 1
- Xylan Metabolism: 4, 2
- Central Metabolism: 3, 3
- Energy Production and Conversion: 3, 2
- Amino acid metabolism: Valine, Leucine and Isoleucine biosynthesis: 3, 3
- Riboflavin metabolism: 3, 3
- Purine metabolism (De novo): 3, 4
- Sulfur metabolism: 3, 0
- Transport, solvent extrusion: 3, 2
- Glyoxylate and dicarboxylate metabolism: 3, 3
- Galactose metabolism: 3, 2
- Inositol phosphate metabolism: 3, 2
- Anaplerotic Reactions: 3, 4
- Nucleotides and nucleic acids: 3, 2
- Cell Wall/Membrane/Envelope Metabolism: 3, 2
- Ubiquinone and other terpenoid-quinone biosynthesis: 2, 0
- Benzoate degradation: 2, 1
- Selenoamino acid metabolism: 2, 2
- Lysine biosynthesis: 2, 2
- Stickland Reaction: 2, 2
- Other Amino Acid Metabolism: 2, 3
- Alanine, aspartate and glutamate metabolism: 2, 1
- Alternate Carbon and Nitrogen source, D Amino acids Metabolism: 2, 0
- One carbon pool by folate: 2, 2
- NAD Metabolism: 2, 2
- Fatty Acid Degradation: 2, 7
- Glucan Metabolism: 2, 2
- Terpenoid backbone biosynthesis: 2, 1
- Channel-type facilitator: 2, 1
- Biomass and maintenance functions: 2, 1
- Vitamin B6 metabolism: 2, 1
- TCA cycle: 2, 3
- Inorganic polyphosphates metabolism: 2, 1
- Pantothenate and CoA biosynthesis: 1, 0
- Aminosugars metabolism: 1, 1
- Alternate Carbon, Butanediol Metabolism: 1, 1
- Nucleotides: 1, 1
- Vitamins & Cofactor Biosynthesis: 1, 1
- Coenzymes and prosthetic groups: 1, 1
- Amino acid metabolism: Cysteine and Methionine metabolism: 1, 2
- IMP Biosynthesis: 1, 2
- Glycerolipid metabolism: 1, 3
- Phenylalanine, tyrosine and tryptophan biosynthesis: 1, 2
- Cofactor and Prosthetic Group Biosynthesis, Pantothenate and CoA Biosynthesis: 1, 1
- Cell Envelope Biosynthesis, Cellulose Metabolism: 1, 1
- Other function: 1, 1
- Carbon metabolism: 1, 0
- Heavy Metal Tolerance: 1, 1
- Membrane bioenergetics: 1, 1
- Pyrimidine catabolism: 1, 1
- Methionine Salvage: 1, 0
- Cholesterol metabolism: 1, 2
- Lysine degradation: 1, 0
- Vitamin B12 and protoheme metabolism: 1, 0
- Glutathione metabolism: 1, 1
- Hydrogen production: 1, 0
- Sulfite metabolism: 1, 0
- Citrate cycle (TCA cycle): 1, 1
- Lipids: 1, 1
- Fatty acid elongation: 1, 1
- L-alpha-aminoadipic acid (L-AAA) biosynthesis: 1, 0
- Laminarine Metabolism: 1, 2
- Alternate Carbon: 1, 1
- Cofactor biosynthesis: Folate biosynthesis: 1, 1
- Nicotinate and nicotinamide metabolism: 1, 1
- Other: 1, 0
- NO3 transport: 1, 0
- Nitrite metabolism: 1, 1
- ORN transport: 1, 1
- Phenylalanine metabolism: 1, 0
- Aromatic Compounds Degradation, Phenylacetyl CoA Catabolom: 1, 0
- Pyruvate metabolism/TCA Reactions: 1, 1
- Calvin cycle/Pentose phosphate pathway: 1, 1
- Propanoate metabolism: 1, 2
- CoA Biosynthesis: 1, 1
- Translation: 1, 2
- Raffinose Metabolism: 1, 1
- Alternate Carbon source: 1, 1
- Oxidoreduction of electron transfer metabolites: 1, 1
- Phosphate and sulfur: 1, 0
- Thiamin Biosynthesis: 1, 1
- Tryptophan metabolism: 1, 4
- Aminosugar metabolism: 1, 1
- Peptidoglycan Metabolism: 1, 1

Biomass reaction Biomass reaction: 0.000223 10-Formyltetrahydrofolate + 0.513689 L-Alanine + 0.000223 S-Adenosyl-L-methionine + 0.295792 L-Arginine + 0.241055 L-Asparagine + 0.241055 L-Aspartate + 54.1248 ATP + 0.005205 Calcium + 0.005205 Chloride + 0.000576 Coenzyme A + 0.0001 Co2+ + 0.133508 CTP + 0.000709 Copper + 0.09158 L-Cysteine + 0.026166 DATP + 0.027017 DCTP + 0.027017 DGTP + 0.026166 DTTP + 0.000223 Flavin adenine dinucleotide oxidized + 0.006715 Fe2+ + 0.007808 Iron (Fe3+) + 0.26316 L-Glutamine + 0.26316 L-Glutamate + 0.612638 Glycine + 0.215096 GTP + 48.6015 H2O + 0.094738 L-Histidine + 0.290529 L-Isoleucine + 0.195193 Potassium + 0.450531 L-Leucine + 0.343161 L-Lysine + 0.153686 L-Methionine + 0.008675 Magnesium + 0.000223 5,10-Methylenetetrahydrofolate + 0.000691 Manganese + 0.0001 Menaquinol 8 + 0.001831 Nicotinamide adenine dinucleotide + 0.000447 Nicotinamide adenine dinucleotide phosphate + 0.185265 L-Phenylalanine + 0.221055 L-Proline + 0.000223 Pyridoxal 5'-phosphate + 0.000223 Riboflavin C17H20N4O6 + 0.215792 L-Serine + 0.004338 Sulfate + 0.000223 5,6,7,8-Tetrahydrofolate + 0.000223 Thiamine diphosphate + 0.253687 L-Threonine + 0.056843 L-Tryptophan + 0.137896 L-Tyrosine + 0.1 Undecaprenyl-diphospho-N-acetylmuramoyl-(N-acetylglucosamine)-L-ala-D-glu-meso-2,6-diaminopimeloyl-D-ala-D-ala + 0.144104 UTP + 0.423162 L-Valine + 0.000341 Zinc => 53.95 ADP + 53.95 H+ + 53.9457 Phosphate + 0.773903 Diphosphate